One subsystem of Roseibacterium-elongatum (paromita98/RECONSTRUCTION-OF-GENOME-SCALE-METABOLIC-MODEL), a genome-scale metabolic model of Roseicyclus elongatus: 4 reactions and 2 genes.

reaction | equation | compartment | EC | gene rule | PMID
glutamine synthetase, putative | NH3 + ATP + Undecaprenyl-diphospho-N-acetylmuramoyl-(N-acetylglucosamine)-L-alanyl-D-glutamyl-L-lysyl-D-alanyl-D-alanine -> Phosphate + H+ + ADP + Undecaprenyl-diphospho-N-acetylmuramoyl-(N-acetylglucosamine)-L-alanyl-D-glutaminyl-L-lysyl-D-alanyl-D-alanine | cytosol | 6.3.1.2 | NZ_CP004372_1_3327982_3329277 | -
glutamine synthetase, putative | NH3 + ATP + Undecaprenyl-diphospho-N-acetylmuramoyl--N-acetylglucosamine-L-ala-D-glu-meso-2-6-diaminopimeloyl-D-ala-D-ala -> Phosphate + H+ + ADP + Undecaprenyl-diphospho-N-acetylmuramoyl-(N-acetylglucosamine)-L-alanyl-D-glutaminyl-meso-2,6-diaminopimeloyl-D-alanyl-D-alanine | cytosol | 6.3.1.2 | NZ_CP004372_1_3327982_3329277 | -
L-Glutamate:ammonia ligase (ADP-forming) | NH3 + ATP + L-Glutamate -> Phosphate + H+ + ADP + L-Glutamine | cytosol | 6.3.1.2 | NZ_CP004372_1_3327982_3329277 | -
L-Glutamate:ferredoxin oxidoreductase (transaminating) | 2 H+ + 2-Oxoglutarate + L-Glutamine + 2 Reducedferredoxin -> 2 L-Glutamate + 2 Oxidizedferredoxin | cytosol | 1.4.7.1 | NZ_CP004372_1_1006310_1001895 | -

Genes: NZ_CP004372_1_3327982_3329277, NZ_CP004372_1_1006310_1001895

Subsystem: ammonia assimilation cycle II